# Cardiolipin Biosynthesis CL(i-12:0/i-18:0/a-15:0/i-20:0) (SMP0053051, PW053959)

Organism: Homo sapiens
Category: Disease

## Reactions
1. NADH + Dihydroxyacetone phosphate + Hydrogen Ion => NAD + Glycerol 3-phosphate; catalyst: Glycerol-3-phosphate dehydrogenase [NAD(+)], cytoplasmic (GPD1)
2. Isododecanoyl-CoA + Glycerol 3-phosphate => Coenzyme A + LPA(i-12:0/0:0); catalyst: Glycerol-3-phosphate acyltransferase 1, mitochondrial (GPAM)
3. LPA(i-12:0/0:0) + Isooctadecanoyl-CoA => Coenzyme A + PA(i-12:0/i-18:0); catalyst: 1-acyl-sn-glycerol-3-phosphate acyltransferase epsilon (AGPAT5)
4. Cytidine triphosphate + PA(i-12:0/i-18:0) => CDP-DG(i-12:0/i-18:0) + Pyrophosphate; catalyst: Phosphatidate cytidylyltransferase 2 (CDS2); EC 2.7.7.41
5. CDP-DG(i-12:0/i-18:0) + Glycerol 3-phosphate => Cytidine monophosphate + PGP(i-12:0/i-18:0); catalyst: CDP-diacylglycerol--glycerol-3-phosphate 3-phosphatidyltransferase, mitochondrial (PGS1); EC 2.7.8.5
6. Water + PGP(i-12:0/i-18:0) => PG(i-12:0/i-18:0) + Phosphate; catalyst: Phosphatidylglycerophosphatase and protein-tyrosine phosphatase 1 (PTPMT1)
7. PG(i-12:0/i-18:0) + CDP-DG(a-15:0/i-20:0) => Cytidine monophosphate + CL(i-12:0/i-18:0/a-15:0/i-20:0); catalyst: Cardiolipin synthase (CRLS1)

## Linked pathways
Glycolysis via Dihydroxyacetone phosphate

## Proteins
Phosphatidate cytidylyltransferase 2 (CDS2, O95674); Cardiolipin synthase (CRLS1, Q9UJA2); CDP-diacylglycerol--glycerol-3-phosphate 3-phosphatidyltransferase, mitochondrial (PGS1, Q32NB8); Glycerol-3-phosphate acyltransferase 1, mitochondrial (GPAM, Q9HCL2); Glycerol-3-phosphate dehydrogenase [NAD(+)], cytoplasmic (GPD1, P21695); Phosphatidylglycerophosphatase and protein-tyrosine phosphatase 1 (PTPMT1, Q8WUK0); 1-acyl-sn-glycerol-3-phosphate acyltransferase epsilon (AGPAT5, Q9NUQ2)

## Metabolites
CDP-DG(a-15:0/i-20:0); CDP-DG(i-12:0/i-18:0); CL(i-12:0/i-18:0/a-15:0/i-20:0); Coenzyme A; Cytidine monophosphate; Cytidine triphosphate; Dihydroxyacetone phosphate; Glycerol 3-phosphate; Hydrogen Ion; Isododecanoyl-CoA; Isooctadecanoyl-CoA; LPA(i-12:0/0:0); NAD; NADH; PA(i-12:0/i-18:0); PG(i-12:0/i-18:0); PGP(i-12:0/i-18:0); Phosphate; Pyrophosphate; Water

## Description
Cardiolipin (CL) is an important component of the inner mitochondrial membrane where it constitutes about 20% of the total lipid composition. It is essential for the optimal function of numerous enzymes that are involved in mitochondrial energy metabolism. (Wikipedia) Cardiolipin biosynthesis occurs mainly in the mitochondria, but there also exists an alternative synthesis route for CDP-diacylglycerol that takes place in the endoplasmic reticulum. This second route may supplement this pathway. All membrane-localized enzymes are coloured dark green in the image. First, dihydroxyacetone phosphate (or glycerone phosphate) from glycolysis is used by the cytosolic enzyme glycerol-3-phosphate dehydrogenase [NAD(+)] to synthesize sn-glycerol 3-phosphate. Second, the mitochondrial outer membrane enzyme glycerol-3-phosphate acyltransferase esterifies an acyl-group to the sn-1 position of sn-glycerol 3-phosphate to form 1-acyl-sn-glycerol 3-phosphate (lysophosphatidic acid or LPA). Third, the enzyme 1-acyl-sn-glycerol-3-phosphate acyltransferase converts LPA into phosphatidic acid (PA or 1,2-diacyl-sn-glycerol 3-phosphate) by esterifying an acyl-group to the sn-2 position of the glycerol backbone. PA is then transferred to the inner mitochondrial membrane to continue cardiolipin synthesis. Fourth, magnesium-dependent phosphatidate cytidylyltransferase catalyzes the conversion of PA into CDP-diacylglycerol. Fifth, CDP-diacylglycerol--glycerol-3-phosphate 3-phosphatidyltransferase synthesizes phosphatidylglycerophosphate (PGP). Sixth, phosphatidylglycerophosphatase and protein-tyrosine phosphatase dephosphorylates PGP to form phosphatidylglycerol (PG). Last, cardiolipin synthase catalyzes the synthesis of cardiolipin by transferring a phosphatidyl group from a second CDP-diacylglycerol to PG. It requires a divalent metal cation cofactor. Newly synthesized cardiolipins undergo remodeling, a process carried out by the enzyme tafazzin. A mutated tafazzin gene disrupts this post-synthetic remodeling and causes Barth syndrome (BTHS), an X-linked human disease (PMID: 16973164). BTHS patients seem to lack acyl specificity and consequently, many potential cardiolipin species can exist (PMID: 16226238).

## References
PMID 16678169, PMID 21173190, PMID 22409430, PMID 18238778, PMID 16460752, PMID 24549054, PMID 7772607, PMID 14702039, PMID 17974005